One subsystem of blankName (saracardoso/Metabolic_Models), a genome-scale metabolic model of Homo sapiens: 18 reactions and 18 genes.

- 2-amino-3-oxoadipate + H+ -> 5-aminolevulinate + CO2 in the mitochondria. MAR04657 (EC 2.3.1.37), encoded by ALAS1 or ALAS2 or CPNE7. PMID 7592562. KEGG R02270. Closed in the default model.
- 2 5-aminolevulinate -> H+ + 2 H2O + porphobilinogen in the cytosol. MAR04744 (EC 4.2.1.24), encoded by ALAD. PMID 15144063, 2394940. Rhea 24065, 24064; KEGG R00036; MetaNetX MNXR103095.
- H2O + 4 porphobilinogen -> 4 H+ + hydroxymethylbilane + 4 NH3 in the cytosol. MAR04746 (EC 2.5.1.61), encoded by HMBS. PMID 1418238. Rhea 13186, 13185; KEGG R00084; MetaNetX MNXR100658.
- hydroxymethylbilane -> H2O + uroporphyrinogen III in the cytosol. MAR04748 (EC 4.2.1.75), encoded by UROS. PMID 3138984, 6466301, 7092213. Rhea 18966, 18965; KEGG R03165; MetaNetX MNXR105139.
- 4 H+ + uroporphyrinogen III -> 4 CO2 + coproporphyrinogen III in the cytosol. MAR04750 (EC 4.1.1.37), encoded by UROD. Rhea 19866, 19865; KEGG R03197; MetaNetX MNXR105140.
- coproporphyrinogen III + 2 H+ + O2 -> 2 CO2 + 2 H2O + protoporphyrinogen IX in the cytosol. MAR04752 (EC 1.3.3.3), encoded by CPOX. PMID 11248690, 16176984, 16239244. Rhea 18258, 18257; KEGG R03220; MetaNetX MNXR96880.
- 3 O2 + protoporphyrinogen IX -> 3 H2O2 + protoporphyrin in the cytosol. MAR04757 (EC 1.3.3.4), encoded by PPOX. KEGG R03222; MetaNetX MNXR103128.
- coproporphyrin III + 6 H+ <-> coproporphyrinogen III in the cytosol. MAR04770, no gene assigned. PMID 11281297.
- 6 H+ + uroporphyrin I <-> uroporphyrinogen III in the cytosol. MAR04769, no gene assigned. PMID 11281297.
- H2O + uroporphyrinogen I <-> hydroxymethylbilane in the cytosol. MAR04771, no gene assigned. KEGG R03166; MetaNetX MNXR105136.
- 3 O2 + protoporphyrinogen IX -> 3 H2O2 + protoporphyrin in the mitochondria. MAR04755 (EC 1.3.3.4), encoded by PPOX. PMID 14535846, 16621625, 9578577. KEGG R03222; MetaNetX MNXR103128, MNXR103132.
- Fe2+ [mitochondria] + protoporphyrin [mitochondria] -> 2 H+ [cytosol] + heme [mitochondria]. MAR04758 (EC 4.99.1.1), encoded by FECH. PMID 11175906, 11215517, 11853551, 11947230, 1624416, 182145, 2310748, 3196293, 3702737, 406931, 6425295, 7309736, 8818224, 9712849, 9808757. Rhea 22586, 22584; KEGG R00310; MetaNetX MNXR99471. Closed in the default model.
- biliverdin + H+ + NADH -> bilirubin + NAD+ in the cytosol. MAR04764 (EC 1.3.1.24), encoded by BLVRB or BLVRA. KEGG R02391; MetaNetX MNXR96260.
- 4 H+ + uroporphyrinogen I -> 4 CO2 + coproporphyrinogen I in the cytosol. MAR04772 (EC 4.1.1.37), encoded by UROD. PMID 17360334. Rhea 31240, 31239; KEGG R04972; MetaNetX MNXR105141, MNXR105381.
- coproporphyrin I + 6 H+ <-> coproporphyrinogen I in the cytosol. MAR04773, no gene assigned. PMID 11281297. MetaNetX MNXR103784.
- biliverdin + H+ + NADPH -> bilirubin + NADP+ in the cytosol. MAR08634 (EC 1.5.1.30, 1.3.1.24), encoded by BLVRB or BLVRA. KEGG R02393; MetaNetX MNXR96259.
- 4 Fe2+ + 4 H+ + O2 -> 4 Fe3+ + 2 H2O in the extracellular. MAR03991 (EC 1.16.3.1), encoded by CP or HPS3 or FXN or FTH1 or FTMT. PMID 16405854, 2154449, 9162052, 9722559. KEGG R00078; MetaNetX MNXR99561. Closed in the default model.
- ascorbate + 2 Fe3+ -> dehydroascorbic acid + 2 Fe2+ + 2 H+ in the extracellular. MAR06395 (EC 1.-.-.-), encoded by CYBRD1. MetaNetX MNXR99523.

Subsystem: Porphyrin metabolism